One subsystem of GCF_009874135.1 (pascalaldo/bigg_models_data), a genome-scale metabolic model of an organism or community that the file does not name: 86 reactions and 82 genes.
The model file names no subsystems; reactions are grouped by the subsystem or pathway that their identifiers have in BiGG, VMH, KEGG or MetaCyc, so a group may be only a fragment of its pathway.

1. Adenylate kinase, EC 2.7.4.3
   AMP + ATP ⇌ 2 ADP  (cytosol)
   Genes: CLOINNGCF_009874135_19330

2. Adentylate kinase (GTP), EC 2.7.4.10, 2.7.4.4
   AMP + GTP ⇌ ADP + GDP  (cytosol)
   Genes: CLOINNGCF_009874135_19330

3. Adenylate cyclase, EC 4.6.1.1
   ATP → CAMP + Diphosphate  (cytosol)
   Genes: CLOINNGCF_009874135_09620 or CLOINNGCF_009874135_12320

4. 3',5'-cyclic-nucleotide phosphodiesterase, EC 3.1.4.17, 3.1.4.53
   CAMP + H2O → AMP + H+  (cytosol)
   Genes: CLOINNGCF_009874135_10935 or CLOINNGCF_009874135_17090

5. ATP amine hydrolysis (spontaneous), EC 3.5.4.17, 3.5.4.18
   ATP + H2O + H+ → ITP + Ammonium  (cytosol)
   Genes: none (spontaneous)

6. Adentylate kinase (ITP)
   AMP + ITP ⇌ ADP + IDP  (cytosol)
   Genes: CLOINNGCF_009874135_19330

7. Nucleoside triphosphate pyrophosphorylase (itp), EC 3.6.1.-, 3.6.1.8, 3.6.1.9
   H2O + ITP → H+ + IMP + Diphosphate  (cytosol)
   Genes: CLOINNGCF_009874135_12285 or CLOINNGCF_009874135_16430

8. 5'-nucleotidase (IMP), EC 3.1.3.5, 3.1.3.99
   H2O + IMP → Inosine + Phosphate  (cytosol)
   Genes: CLOINNGCF_009874135_10385

9. Inosine hydrolase, EC 3.2.2.1, 3.2.2.2, 3.2.2.8
   H2O + Inosine → Hypoxanthine + D-Ribose  (cytosol)
   Genes: CLOINNGCF_009874135_21490

10. Hypoxanthine dehydrogenase, EC 1.17.1.4
   H2O + Hypoxanthine + NAD+ → H+ + NADH + Xanthine  (cytosol)
   Genes: (CLOINNGCF_009874135_00885 and CLOINNGCF_009874135_00890) or (CLOINNGCF_009874135_00885 and CLOINNGCF_009874135_00890 and CLOINNGCF_009874135_00895)

11. Purine-nucleoside phosphorylase (Xanthosine), EC 2.4.2.-, 2.4.2.1
   Phosphate + Xanthosine ⇌ Alpha-D-Ribose 1-phosphate + Xanthine  (cytosol)
   Genes: CLOINNGCF_009874135_02565 or CLOINNGCF_009874135_03495

12. Purine-nucleoside phosphorylase (Adenosine), EC 2.4.2.1
   Adenosine + Phosphate ⇌ Adenine + Alpha-D-Ribose 1-phosphate  (cytosol)
   Genes: CLOINNGCF_009874135_02565 or CLOINNGCF_009874135_03495 or CLOINNGCF_009874135_12730 or CLOINNGCF_009874135_17535

13. Adenine deaminase, EC 3.5.4.2
   Adenine + H2O + H+ → Hypoxanthine + Ammonium  (cytosol)
   Genes: CLOINNGCF_009874135_09915 or CLOINNGCF_009874135_21240

14. Hypoxanthine phosphoribosyltransferase (Hypoxanthine), EC 2.4.2.8
   Hypoxanthine + 5-Phospho-alpha-D-ribose 1-diphosphate → IMP + Diphosphate  (cytosol)
   Genes: CLOINNGCF_009874135_16470

15. Purine-nucleoside phosphorylase (Inosine), EC 2.4.2.1, 2.4.2.15
   Inosine + Phosphate ⇌ Hypoxanthine + Alpha-D-Ribose 1-phosphate  (cytosol)
   Genes: CLOINNGCF_009874135_02565 or CLOINNGCF_009874135_03495 or CLOINNGCF_009874135_17535

16. Purine-nucleoside phosphorylase (Deoxyinosine), EC 2.4.2.1, 2.4.2.4
   Deoxyinosine + Phosphate ⇌ 2-Deoxy-D-ribose 1-phosphate + Hypoxanthine  (cytosol)
   Genes: CLOINNGCF_009874135_02565 or CLOINNGCF_009874135_03495 or CLOINNGCF_009874135_17535

17. Deoxyuridine phosphorylase, EC 2.4.2.1, 2.4.2.2, 2.4.2.3, 2.4.2.4
   Deoxyuridine + Phosphate ⇌ 2-Deoxy-D-ribose 1-phosphate + Uracil  (cytosol)
   Genes: CLOINNGCF_009874135_02565 or CLOINNGCF_009874135_13580 or CLOINNGCF_009874135_17535

18. Purine-nucleoside phosphorylase (Deoxyadenosine), EC 2.4.2.1
   Deoxyadenosine + Phosphate ⇌ 2-Deoxy-D-ribose 1-phosphate + Adenine  (cytosol)
   Genes: CLOINNGCF_009874135_02565 or CLOINNGCF_009874135_03495 or CLOINNGCF_009874135_17535

19. Purine-nucleoside phosphorylase (Deoxyguanosine), EC 2.4.2.1, 2.4.2.4
   Deoxyguanosine + Phosphate ⇌ 2-Deoxy-D-ribose 1-phosphate + Guanine  (cytosol)
   Genes: CLOINNGCF_009874135_02565 or CLOINNGCF_009874135_03495 or CLOINNGCF_009874135_17535

20. Thymidine phosphorylase, EC 2.4.2.2, 2.4.2.4
   Phosphate + Thymidine ⇌ 2-Deoxy-D-ribose 1-phosphate + Thymine  (cytosol)
   Genes: CLOINNGCF_009874135_13580

21. Guanine deaminase, EC 3.5.4.3
   Guanine + H2O + H+ → Ammonium + Xanthine  (cytosol)
   Genes: CLOINNGCF_009874135_05420

22. Xanthine phosphoribosyltransferase, EC 2.4.2.22, 2.4.2.8
   5-Phospho-alpha-D-ribose 1-diphosphate + Xanthine → Diphosphate + Xanthosine 5'-phosphate  (cytosol)
   Genes: CLOINNGCF_009874135_21660

23. Guanine phosphoribosyltransferase, EC 2.4.2.22, 2.4.2.7, 2.4.2.8
   Guanine + 5-Phospho-alpha-D-ribose 1-diphosphate → GMP + Diphosphate  (cytosol)
   Genes: CLOINNGCF_009874135_16470

24. Guanylate kinase (GMP:ATP), EC 2.7.4.8
   ATP + GMP ⇌ ADP + GDP  (cytosol)
   Genes: CLOINNGCF_009874135_06460

25. Purine-nucleoside phosphorylase (Guanosine), EC 2.4.2.1, 2.4.2.15
   Guanosine + Phosphate ⇌ Guanine + Alpha-D-Ribose 1-phosphate  (cytosol)
   Genes: CLOINNGCF_009874135_02565 or CLOINNGCF_009874135_03495 or CLOINNGCF_009874135_17535

26. Pyrimidine-nucleoside phosphorylase (uracil), EC 2.4.2.2, 2.4.2.3
   Phosphate + Uridine ⇌ Alpha-D-Ribose 1-phosphate + Uracil  (cytosol)
   Genes: CLOINNGCF_009874135_13580 or CLOINNGCF_009874135_21980

27. Uracil phosphoribosyltransferase, EC 2.4.2.9
   5-Phospho-alpha-D-ribose 1-diphosphate + Uracil → Diphosphate + UMP  (cytosol)
   Genes: CLOINNGCF_009874135_10760 or CLOINNGCF_009874135_15415

28. 5'-nucleotidase (UMP), EC 3.1.3.5
   H2O + UMP → Phosphate + Uridine  (cytosol)
   Genes: CLOINNGCF_009874135_15500

29. Uridine kinase  ATPUridine, EC 2.7.1.213, 2.7.1.48
   ATP + Uridine → ADP + H+ + UMP  (cytosol)
   Genes: CLOINNGCF_009874135_00520 or CLOINNGCF_009874135_12220

30. UMP kinase, EC 2.7.4.14, 2.7.4.22, 2.7.4.4
   ATP + UMP ⇌ ADP + UDP  (cytosol)
   Genes: CLOINNGCF_009874135_13370 or CLOINNGCF_009874135_15110

31. Uridine kinase (GTP:Uridine), EC 2.7.1.48
   GTP + Uridine → GDP + H+ + UMP  (cytosol)
   Genes: CLOINNGCF_009874135_00520 or CLOINNGCF_009874135_12220

32. Adenine phosphoribosyltransferase, EC 2.4.2.7, 2.4.2.8
   Adenine + 5-Phospho-alpha-D-ribose 1-diphosphate → AMP + Diphosphate  (cytosol)
   Genes: CLOINNGCF_009874135_00335

33. Cytidine deaminase, EC 3.5.4.5
   Cytidine + H2O + H+ → Ammonium + Uridine  (cytosol)
   Genes: CLOINNGCF_009874135_14980

34. ATP:cytidine 5'-phosphotransferase, EC 2.7.1.213, 2.7.1.48
   ATP + Cytidine → ADP + CMP + H+  (cytosol)
   Genes: CLOINNGCF_009874135_00520 or CLOINNGCF_009874135_12220

35. Cytidine kinase (GTP), EC 2.7.1.213, 2.7.1.48
   Cytidine + GTP → CMP + GDP + H+  (cytosol)
   Genes: CLOINNGCF_009874135_00520 or CLOINNGCF_009874135_12220

36. Cytidylate kinase (CMP), EC 2.7.4.14, 2.7.4.25
   ATP + CMP ⇌ ADP + CDP  (cytosol)
   Genes: CLOINNGCF_009874135_15110

37. Nucleoside-diphosphate kinase (ATP:CDP), EC 2.7.4.6
   ATP + CDP ⇌ ADP + CTP  (cytosol)
   Genes: CLOINNGCF_009874135_01870

38. Nucleoside triphosphate pyrophosphorylase (ctp), EC 3.6.1.65, 3.6.1.8, 3.6.1.9
   CTP + H2O → CMP + H+ + Diphosphate  (cytosol)
   Genes: CLOINNGCF_009874135_01030 or CLOINNGCF_009874135_17155

39. Ribonucleoside triphosphate reductase  CTP, EC 1.17.4.2
   CTP + Reduced thioredoxin → DCTP + H2O + Oxidized thioredoxin  (cytosol)
   Genes: CLOINNGCF_009874135_09515 or CLOINNGCF_009874135_13485 or CLOINNGCF_009874135_20445

40. DCTP deaminase, EC 3.5.4.13
   DCTP + H2O + H+ → DUTP + Ammonium  (cytosol)
   Genes: CLOINNGCF_009874135_15520

41. DUTP diphosphatase, EC 3.6.1.-, 3.6.1.23, 3.6.1.9
   DUTP + H2O → DUMP + H+ + Diphosphate  (cytosol)
   Genes: CLOINNGCF_009874135_14515 or CLOINNGCF_009874135_16070

42. 5'-nucleotidase (dUMP), EC 3.1.3.5, 3.1.3.89
   DUMP + H2O → Deoxyuridine + Phosphate  (cytosol)
   Genes: CLOINNGCF_009874135_15500

43. Deoxyuridine kinase (ATP:Deoxyuridine), EC 2.7.1.145, 2.7.1.21
   ATP + Deoxyuridine → ADP + DUMP + H+  (cytosol)
   Genes: CLOINNGCF_009874135_05595

44. Uridylate kinase (dUMP), EC 2.7.4.13, 2.7.4.4, 2.7.4.9
   ATP + DUMP ⇌ ADP + DUDP  (cytosol)
   Genes: CLOINNGCF_009874135_01005 or CLOINNGCF_009874135_13370 or CLOINNGCF_009874135_15110

45. Nucleoside-diphosphate kinase (ATP:dUDP), EC 2.7.4.6
   ATP + DUDP ⇌ ADP + DUTP  (cytosol)
   Genes: CLOINNGCF_009874135_01870

46. Nucleoside triphosphate pyrophosphorylase (dctp), EC 3.6.1.12, 3.6.1.65, 3.6.1.9
   DCTP + H2O → DCMP + H+ + Diphosphate  (cytosol)
   Genes: CLOINNGCF_009874135_01030 or CLOINNGCF_009874135_05720 or CLOINNGCF_009874135_17155

47. Cytidylate kinase (dCMP), EC 2.7.4.13, 2.7.4.14, 2.7.4.25
   ATP + DCMP ⇌ ADP + DCDP  (cytosol)
   Genes: CLOINNGCF_009874135_15110

48. Pyruvate kinase(4), EC 2.7.1.40
   CDP + H+ + Phosphoenolpyruvate → CTP + Pyruvate  (cytosol)
   Genes: CLOINNGCF_009874135_15255

49. Ribonucleoside-diphosphate reductase (CDP), EC 1.17.4.1
   CDP + Reduced thioredoxin → DCDP + H2O + Oxidized thioredoxin  (cytosol)
   Genes: CLOINNGCF_009874135_02420 or CLOINNGCF_009874135_13485 or CLOINNGCF_009874135_15645 or CLOINNGCF_009874135_18065 or CLOINNGCF_009874135_19580 or CLOINNGCF_009874135_20550 or (CLOINNGCF_009874135_18070 and CLOINNGCF_009874135_18075)

50. Deoxyguanylate kinase (dGMP:ATP), EC 2.7.4.12, 2.7.4.13, 2.7.4.8
   ATP + DGMP ⇌ ADP + DGDP  (cytosol)
   Genes: CLOINNGCF_009874135_06460

51. Nucleoside-diphosphate kinase (ATP:dGDP), EC 2.7.4.6
   ATP + DGDP ⇌ ADP + DGTP  (cytosol)
   Genes: CLOINNGCF_009874135_01870

52. Nucleoside triphosphate tripolyhydrolase, EC 3.1.5.1
   DGTP + H2O → Deoxyguanosine + Inorganic triphosphate  (cytosol)
   Genes: CLOINNGCF_009874135_02405

53. Diguanylate cyclase
   2 GTP → Cyclic diguanosine monophosphate + 2 Diphosphate  (cytosol)
   Genes: CLOINNGCF_009874135_00005 or CLOINNGCF_009874135_01545 or CLOINNGCF_009874135_04290 or CLOINNGCF_009874135_05230 or CLOINNGCF_009874135_05940 or CLOINNGCF_009874135_06280 or CLOINNGCF_009874135_06690 or CLOINNGCF_009874135_06855 or CLOINNGCF_009874135_06955 or CLOINNGCF_009874135_12415 or CLOINNGCF_009874135_15380 or CLOINNGCF_009874135_16060 or CLOINNGCF_009874135_17085 or CLOINNGCF_009874135_19120 or CLOINNGCF_009874135_21365

54. GTP amine hydrolysis (spontaneous)
   GTP + H2O + H+ → Ammonium + XTP  (cytosol)
   Genes: none (spontaneous)

55. Nucleoside triphosphate pyrophosphorylase (xtp), EC 3.6.1.-, 3.6.1.66
   H2O + XTP → H+ + Diphosphate + Xanthosine 5'-phosphate  (cytosol)
   Genes: CLOINNGCF_009874135_12285 or CLOINNGCF_009874135_16430

56. Guanylate cyclase, EC 4.6.1.1, 4.6.1.2
   GTP → 3',5'-Cyclic GMP + Diphosphate  (cytosol)
   Genes: CLOINNGCF_009874135_01545 or CLOINNGCF_009874135_04690 or CLOINNGCF_009874135_06955 or CLOINNGCF_009874135_12320 or CLOINNGCF_009874135_12615 or CLOINNGCF_009874135_16065

57. 3',5'-cyclic-nucleotide phosphodiesterase, EC 3.1.4.17, 3.1.4.35
   3',5'-Cyclic GMP + H2O → GMP + H+  (cytosol)
   Genes: CLOINNGCF_009874135_06955 or CLOINNGCF_009874135_10935 or CLOINNGCF_009874135_17085 or CLOINNGCF_009874135_17090 or CLOINNGCF_009874135_20610

58. Linear diguanylate phosphodiesterase
   5-Phosphoguanylyl(3->5)guanosine + H2O → 2 GMP + H+  (cytosol)
   Genes: CLOINNGCF_009874135_06690

59. Nucleoside-diphosphate kinase (ATP:GDP), EC 2.7.4.6
   ATP + GDP ⇌ ADP + GTP  (cytosol)
   Genes: CLOINNGCF_009874135_01870

60. Nucleoside-diphosphate kinase (ATP:UDP), EC 2.7.4.6
   ATP + UDP ⇌ ADP + UTP  (cytosol)
   Genes: CLOINNGCF_009874135_01870

61. Nucleoside triphosphate pyrophosphorylase (utp), EC 3.6.1.8, 3.6.1.9
   H2O + UTP → H+ + Diphosphate + UMP  (cytosol)
   Genes: CLOINNGCF_009874135_11235

62. Ribonucleoside triphosphate reductase  UTP, EC 1.17.4.2
   Reduced thioredoxin + UTP → DUTP + H2O + Oxidized thioredoxin  (cytosol)
   Genes: CLOINNGCF_009874135_09515 or CLOINNGCF_009874135_13485 or CLOINNGCF_009874135_20445

63. Nicotinate-nucleotide adenylyltransferase, EC 2.7.7.1, 2.7.7.18
   ATP + H+ + Nicotinate D-ribonucleotide ⇌ Deamino-NAD+ + Diphosphate  (cytosol)
   Genes: CLOINNGCF_009874135_13055

64. 5'-nucleotidase (AMP), EC 3.1.3.5
   AMP + H2O → Adenosine + Phosphate  (cytosol)
   Genes: CLOINNGCF_009874135_10385

65. Adenosine kinase, EC 2.7.1.20, 2.7.1.74
   Adenosine + ATP → ADP + AMP + H+  (cytosol)
   Genes: CLOINNGCF_009874135_19330

66. Nucleoside-triphosphatase (GTP), EC 3.6.1.15, 3.6.1.5, 3.6.5.1, 3.6.5.2, 3.6.5.3, 3.6.5.4, 3.6.5.5, 3.6.5.6
   GTP + H2O → GDP + H+ + Phosphate  (cytosol)
   Genes: CLOINNGCF_009874135_00260 or CLOINNGCF_009874135_08750 or CLOINNGCF_009874135_20045 or CLOINNGCF_009874135_21020 or (CLOINNGCF_009874135_03325 and CLOINNGCF_009874135_20040 and CLOINNGCF_009874135_20045)

67. Pyruvate kinase(2), EC 2.7.1.40
   H+ + Phosphoenolpyruvate + UDP → Pyruvate + UTP  (cytosol)
   Genes: CLOINNGCF_009874135_15255

68. Pyruvate kinase(3), EC 2.7.1.40
   GDP + H+ + Phosphoenolpyruvate → GTP + Pyruvate  (cytosol)
   Genes: CLOINNGCF_009874135_15255

69. Ribonucleoside-diphosphate reductase (ADP), EC 1.17.4.1
   ADP + Reduced thioredoxin → DADP + H2O + Oxidized thioredoxin  (cytosol)
   Genes: CLOINNGCF_009874135_02420 or CLOINNGCF_009874135_13485 or CLOINNGCF_009874135_15645 or CLOINNGCF_009874135_18065 or CLOINNGCF_009874135_19580 or CLOINNGCF_009874135_20550 or (CLOINNGCF_009874135_18070 and CLOINNGCF_009874135_18075)

70. Deoxyadenylate kinase, EC 2.7.4.11, 2.7.4.13, 2.7.4.3
   ATP + DAMP ⇌ ADP + DADP  (cytosol)
   Genes: CLOINNGCF_009874135_19330

71. Nucleoside-diphosphate kinase (ATP:dADP), EC 2.7.4.6
   ATP + DADP ⇌ ADP + DATP  (cytosol)
   Genes: CLOINNGCF_009874135_01870

72. DATP amine hydrolysis (spontaneous)
   DATP + H2O + H+ → DITP(4-) + Ammonium  (cytosol)
   Genes: none (spontaneous)

73. Nucleoside-triphosphatase (dITP)
   DITP(4-) + H2O → DIDP; 2'-deoxyinosine-5'-diphosphate(3-) + H+ + Phosphate  (cytosol)
   Genes: CLOINNGCF_009874135_16430

74. Nucleoside triphosphate pyrophosphorylase (ditp), EC 3.6.1.-, 3.6.1.66
   DITP(4-) + H2O → DIMP C10H12N4O7P + H+ + Diphosphate  (cytosol)
   Genes: CLOINNGCF_009874135_12285 or CLOINNGCF_009874135_16430

75. 5'-nucleotidase (dIMP)
   DIMP C10H12N4O7P + H2O → Deoxyinosine + Phosphate  (cytosol)

76. Nucleoside triphosphate pyrophosphorylase (datp), EC 3.6.1.19, 3.6.1.9
   DATP + H2O → DAMP + H+ + Diphosphate  (cytosol)
   Genes: CLOINNGCF_009874135_05720

77. Ribonucleoside-diphosphate reductase (GDP), EC 1.17.4.1
   GDP + Reduced thioredoxin → DGDP + H2O + Oxidized thioredoxin  (cytosol)
   Genes: CLOINNGCF_009874135_02420 or CLOINNGCF_009874135_13485 or CLOINNGCF_009874135_15645 or CLOINNGCF_009874135_18065 or CLOINNGCF_009874135_19580 or CLOINNGCF_009874135_20550 or (CLOINNGCF_009874135_18070 and CLOINNGCF_009874135_18075)

78. Ribonucleoside-diphosphate reductase (UDP), EC 1.17.4.1
   Reduced thioredoxin + UDP → DUDP + H2O + Oxidized thioredoxin  (cytosol)
   Genes: CLOINNGCF_009874135_02420 or CLOINNGCF_009874135_13485 or CLOINNGCF_009874135_15645 or CLOINNGCF_009874135_18065 or CLOINNGCF_009874135_19580 or CLOINNGCF_009874135_20550 or (CLOINNGCF_009874135_18070 and CLOINNGCF_009874135_18075)

79. Ribonucleoside triphosphate reductase  ATP, EC 1.17.4.2
   ATP + Reduced thioredoxin → DATP + H2O + Oxidized thioredoxin  (cytosol)
   Genes: CLOINNGCF_009874135_09515 or CLOINNGCF_009874135_13485 or CLOINNGCF_009874135_20445

80. Ribonucleoside triphosphate reductase  GTP, EC 1.17.4.2
   GTP + Reduced thioredoxin → DGTP + H2O + Oxidized thioredoxin  (cytosol)
   Genes: CLOINNGCF_009874135_09515 or CLOINNGCF_009874135_13485 or CLOINNGCF_009874135_20445

81. Xanthosine hydrolase, EC 3.2.2.1
   H2O + Xanthosine → D-Ribose + Xanthine  (cytosol)
   Genes: CLOINNGCF_009874135_21490

82. DTMP kinase, EC 2.7.4.12, 2.7.4.13, 2.7.4.9
   ATP + DTMP ⇌ ADP + DTDP  (cytosol)
   Genes: CLOINNGCF_009874135_09555

83. Nucleoside-diphosphate kinase (ATP:dTDP), EC 2.7.4.6
   ATP + DTDP ⇌ ADP + DTTP  (cytosol)
   Genes: CLOINNGCF_009874135_01870

84. Nucleoside triphosphate pyrophosphorylase (dttp), EC 3.6.1.19, 3.6.1.9
   DTTP + H2O → DTMP + H+ + Diphosphate  (cytosol)
   Genes: CLOINNGCF_009874135_05720 or CLOINNGCF_009874135_11235

85. 5'-nucleotidase (dTMP), EC 3.1.3.35, 3.1.3.5, 3.1.3.89
   DTMP + H2O → Phosphate + Thymidine  (cytosol)
   Genes: CLOINNGCF_009874135_15500

86. Thymidine kinase (ATP:thymidine), EC 2.7.1.145, 2.7.1.21
   ATP + Thymidine → ADP + DTMP + H+  (cytosol)
   Genes: CLOINNGCF_009874135_05595

Subsystem: Nucleotide Salvage Pathway